A KEGG organism pathway
Organism: Bifidobacterium breve UCC2003 (Prokaryotes > Bacteria > Actinomycetota > Bifidobacterium)
Projected from a reference pathway through KEGG orthologs, so not all of it need apply to this organism.

## Genes
dfrA (Bbr_1563): Dihydrofolate reductase [K00287; EC 1.5.1.3]
thyA (Bbr_1564): Thymidylate synthase [K00560; EC 2.1.1.45]

The pathway described above: Folate transport and metabolism - Bifidobacterium breve UCC2003
KEGG pathway bbru04981
Class: Organismal Systems > Digestive system
